One subsystem of MGYG000316505.gff (ParkinsonLab/ChickenGIT_modeling), a genome-scale metabolic model of an organism or community that the file does not name: 9 reactions and 1 gene.

- NADP + (R)-3-Hydroxyacyl-CoA <=> H+ + NADPH + 3-Oxoacyl-CoA in the cytosol. (3R)-3-Hydroxyacyl-CoA:NADP+ oxidoreductase (EC 1.1.1.36), encoded by MGYG000316505_4_27006_27743.
- NAD + M_3_Hydroxybutyryl_CoA <=> 2 H+ + NADH + Acetoacetyl-CoA in the cytosol. 3_Hydroxybutyryl_CoA_reductase (EC 1.1.1.36), encoded by MGYG000316505_4_27006_27743.
- H+ + NADPH + Acetoacetyl-CoA => NADP + (R)-3-Hydroxybutanoyl-CoA in the cytosol. (R)-3-Hydroxybutanoyl-CoA:NADP+ oxidoreductase (EC 1.1.1.36), encoded by MGYG000316505_4_27006_27743.
- 2 H+ + NADPH + Acetoacetyl-CoA => NADP + 3-Hydroxybutanoyl-CoA in the cytosol. (S)-3-Hydroxybutanoyl-CoA:NADP+ oxidoreductase (EC 1.1.1.36), encoded by MGYG000316505_4_27006_27743.
- H+ + NADPH + 3-Oxodecanoyl-CoA <=> NADP + (R)-Hydroxydecanoyl-CoA in the cytosol. (3R)-3-Hydroxyacyl-CoA:NADP+ oxidoreductase (EC 1.1.1.36), encoded by MGYG000316505_4_27006_27743.
- H+ + NADPH + 3-Oxododecanoyl-CoA <=> NADP + (R)-3-Hydroxydodecanoyl-CoA in the cytosol. (R)-Hydroxyacyl-CoA:NADP oxidoreductase (EC 1.1.1.36), encoded by MGYG000316505_4_27006_27743.
- H+ + NADPH + 3-Oxotetradecanoyl-CoA <=> NADP + (R)-3-hydroxytetradecanoyl-coa in the cytosol. (3R)-3-Hydroxyacyl-CoA:NADP+ oxidoreductase (EC 1.1.1.36), encoded by MGYG000316505_4_27006_27743.
- H+ + NADPH + 3-Oxohexanoyl-CoA <=> NADP + (R)-Hydroxyhexanoyl-CoA in the cytosol. (3R)-3-Hydroxyacyl-CoA:NADP+ oxidoreductase (EC 1.1.1.36), encoded by MGYG000316505_4_27006_27743.
- H+ + NADPH + 3-Oxooctanoyl-CoA <=> NADP + (R)-Hydroxyoctanoyl-CoA in the cytosol. (3R)-3-Hydroxyacyl-CoA:NADP+ oxidoreductase (EC 1.1.1.36), encoded by MGYG000316505_4_27006_27743.

Subsystem: ethylmalonyl-CoA pathway